SRR9205890.asm1 (Gibbons-Lab/2021_microbiome_course_data): Nucleotide Metabolism
Organism: an organism or community that the file does not name
40 reactions and 16 genes.
The model file names no subsystems; reactions are grouped by the subsystem or pathway that their identifiers have in BiGG, VMH, KEGG or MetaCyc, so a group may be only a fragment of its pathway.

- AMP + Inorganic triphosphate ⇌ ADP + Diphosphate in the cytosol. Adenylate kinase (Inorganic triphosphate) (EC 2.7.4.3), encoded by k141_40_103.
- AMP + Inorganic triphosphate ⇌ ADP + Diphosphate in the cytosol. Adenylate kinase (Inorganic triphosphate), encoded by k141_40_103.
- 5-amino-1-(5-phospho-D-ribosyl)imidazole + ATP + Bicarbonate → 5-amino-1-(5-phospho-D-ribosyl)imidazole-4-carboxylate + ADP + H+ + Phosphate in the cytosol. NCAIR synthetase and NCAIR mutase, encoded by k141_5_30.
- L-Aspartate + Carbamoyl phosphate → N-Carbamoyl-L-aspartate + H+ + Phosphate in the cytosol. Aspartate carbamoyltransferase, encoded by k141_26_394.
- ATP + Pyridoxamine → ADP + Pyridoxamine 5'-phosphate + H+ in the cytosol. ATP pyridoxal 5'-phosphotransferase, encoded by k141_26_498.
- Cytidine + DTTP ⇌ CMP + DTDP + H+ in the cytosol. DTTP cytidine 5'-phosphotransferase, encoded by k141_10_102.
- CMP + H2O + H+ → Ammonium + UMP in the cytosol. CMP deaminase (EC 3.5.4.12), encoded by k141_49_74 or k141_9_140.
- ATP + Ammonium + UTP → ADP + CTP + 2 H+ + Phosphate in the cytosol. CTP synthase  NH3 (EC 6.3.4.2), encoded by k141_11_131.
- ATP + Cytidine → ADP + CMP + H+ in the cytosol. Cytidine kinase (ATP), encoded by k141_10_102.
- Cytidine + GTP → CMP + GDP + H+ in the cytosol. Cytidine kinase (GTP), encoded by k141_10_102.
- Cytidine + DGTP ⇌ CMP + DGDP + H+ in the cytosol. Cytidylate kinase (dCMP,dGTP), encoded by k141_10_102.
- Cytidine + DATP → CMP + DADP + H+ in the cytosol. DATP cytidine 5'-phosphotransferase, encoded by k141_10_102.
- DATP + Uridine → DADP + UMP + H+ in the cytosol. DATP uridine 5'-phosphotransferase, encoded by k141_10_102.
- Cytidine + DCTP → CMP + DCDP + H+ in the cytosol. DCTP cytidine 5'-phosphotransferase, encoded by k141_10_102.
- DGTP + Uridine → DGDP + UMP + H+ in the cytosol. DGTP uridine 5'-phosphotransferase, encoded by k141_10_102.
- (S)-Dihydroorotate + NAD+ → H+ + NADH + Orotate in the cytosol. Dihydoorotic acid dehydrogenase NAD, encoded by k141_11_293 and k141_11_294.
- DTTP + Uridine → DTDP + UMP + H+ in the cytosol. DTTP uridine 5'-phosphotransferase, encoded by k141_10_102.
- Cytidine + DUTP → CMP + DUDP + H+ in the cytosol. DUTP cytidine 5'-phosphotransferase, encoded by k141_10_102.
- DUTP + Uridine → DUDP + UMP + H+ in the cytosol. DUTP uridine 5'-phosphotransferase, encoded by k141_10_102.
- ATP + L-Glutamate + TRNA (Glu) → AMP + L-Glutamyl-tRNA(Glu) + Diphosphate in the cytosol. Glutamyl-tRNA synthetase, encoded by k141_15_62.
- 5-Methylcytosine + H2O + H+ → Ammonium + Thymine in the cytosol. 5-Methylcytosine aminohydrolase (EC 3.5.4.1), encoded by k141_23_218.
- Adenosine + Phosphate ⇌ Adenine + Alpha-D-Ribose 1-phosphate in the cytosol. Purine-nucleoside phosphorylase (Adenosine), encoded by k141_40_21.
- Deoxyadenosine + Phosphate ⇌ 2-Deoxy-D-ribose 1-phosphate + Adenine in the cytosol. Purine-nucleoside phosphorylase (Deoxyadenosine), encoded by k141_40_21.
- Deoxyuridine + Phosphate ⇌ 2-Deoxy-D-ribose 1-phosphate + Uracil in the cytosol. Deoxyuridine phosphorylase, encoded by k141_40_21.
- Deoxyguanosine + Phosphate ⇌ 2-Deoxy-D-ribose 1-phosphate + Guanine in the cytosol. Purine-nucleoside phosphorylase (Deoxyguanosine), encoded by k141_40_21.
- Deoxyinosine + Phosphate ⇌ 2-Deoxy-D-ribose 1-phosphate + Hypoxanthine in the cytosol. Purine-nucleoside phosphorylase (Deoxyinosine), encoded by k141_40_21.
- Inosine + Phosphate ⇌ Hypoxanthine + Alpha-D-Ribose 1-phosphate in the cytosol. Purine-nucleoside phosphorylase (Inosine), encoded by k141_40_21.
- Phosphate + Xanthosine ⇌ Alpha-D-Ribose 1-phosphate + Xanthine in the cytosol. Purine-nucleoside phosphorylase (Xanthosine), encoded by k141_40_21.
- Cytidine + Phosphate ⇌ Cytosine + Alpha-D-Ribose 1-phosphate in the cytosol. Pyrimidine-nucleoside phosphorylase (cytosine), no gene assigned.
- Guanosine + Phosphate → Guanine + Alpha-D-Ribose 1-phosphate in the cytosol. Purine-nucleoside phosphorylase (Guanosine), encoded by k141_40_21.
- ATP + Thymidine → ADP + DTMP + H+ in the cytosol. Thymidine kinase (ATP:thymidine), encoded by k141_12_9.
- Cytidine + UTP → CMP + UDP + H+ in the cytosol. UTP cytidine 5'-phosphotransferase, encoded by k141_10_102.
- DCTP + Uridine → DCDP + UMP + H+ in the cytosol. DCTP uridine 5'-phosphotransferase, encoded by k141_10_102.
- Uridine + UTP → UDP + UMP + H+ in the cytosol. UTP uridine 5'-phosphotransferase, encoded by k141_10_102.
- ATP + Uridine → ADP + UMP + H+ in the cytosol. Uridine kinase (ATP:Uridine), encoded by k141_10_102.
- GTP + Uridine → GDP + UMP + H+ in the cytosol. Uridine kinase (GTP:Uridine), encoded by k141_10_102.
- ITP + Uridine → IDP + UMP + H+ in the cytosol. Uridine kinase (ITP:Uridine), encoded by k141_10_102.
- Cytidine + ITP → CMP + IDP + H+ in the cytosol. ITP cytidine 5'-phosphotransferase, encoded by k141_28_280.
- ATP + Deoxyuridine → ADP + DUMP + H+ in the cytosol. Deoxyuridine kinase (ATP:Deoxyuridine), encoded by k141_12_9.
- DUMP + H2O → Deoxyuridine + Phosphate in the cytosol. 5'-nucleotidase (dUMP), encoded by k141_12_9 or k141_35_17.

Genes: k141_40_103, k141_5_30, k141_26_394, k141_26_498, k141_10_102, k141_49_74, k141_9_140, k141_11_131, k141_11_293, k141_11_294, k141_12_9, k141_40_21, k141_15_62, k141_23_218, k141_35_17, k141_28_280